Organism: Rattus norvegicus
Category: Metabolic

Summary
A triglyceride (TG, triacylglycerol, TAG, or triacylglyceride) is an ester derived from glycerol and three fatty acids. Triglycerides are the main constituents of body fat in humans and other animals, as well as vegetable fat. They are also present in the blood to enable the bidirectional transference of adipose fat and blood glucose from the liver, and are a major component of human skin oils (Wikipedia). De novo biosynthesis of triglycerides is also known as the phosphatidic acid pathway, and it is mainly associated with the liver and adipose tissue. All membrane-localized enzymes are coloured dark green in the image. First, dihydroxyacetone phosphate (or glycerone phosphate) from glycolysis is used by the cytosolic enzyme glycerol-3-phosphate dehydrogenase [NAD(+)] to synthesize sn-glycerol 3-phosphate. Second, the mitochondrial outer membrane enzyme glycerol-3-phosphate acyltransferase esterifies an acyl-group to the sn-1 position of sn-glycerol 3-phosphate to form 1-acyl-sn-glycerol 3-phosphate (lysophosphatidic acid or LPA). The next three steps are localized to the endoplasmic reticulum membrane. The enzyme 1-acyl-sn-glycerol-3-phosphate acyltransferase converts LPA into phosphatidic acid (1,2-diacyl-sn-glycerol 3-phosphate) by esterifying an acyl-group to the sn-2 position of the glycerol backbone. Next, magnesium-dependent phosphatidate phosphatase catalyzes the conversion of phosphatidic acid into diacylglycerol. Last, the enzyme diacylglycerol O-acyltransferase synthesizes triacylglycerol from diacylglycerol and a fatty acyl-CoA.

Reactions
1. NADH + Dihydroxyacetone phosphate + Hydrogen Ion => NAD + Glycerol 3-phosphate; enzyme: Glycerol-3-phosphate dehydrogenase [NAD(+)], cytoplasmic (Gpd1l)
2. Tetradecanoyl-CoA + Glycerol 3-phosphate => Coenzyme A + LPA(14:0/0:0); enzyme: Glycerol-3-phosphate acyltransferase 2, mitochondrial (Gpat2)
3. Transport: LPA(14:0/0:0) [Mitochondrial Outer Membrane] => LPA(14:0/0:0) [Endoplasmic Reticulum Membrane]
4. LPA(14:0/0:0) + Stearidonoyl-CoA => Coenzyme A + PA(14:0/18:4(6Z,9Z,12Z,15Z)); enzyme: 1-acylglycerol-3-phosphate O-acyltransferase 1
5. PA(14:0/18:4(6Z,9Z,12Z,15Z)) + Water => Phosphate + DG(14:0/18:4(6Z,9Z,12Z,15Z)/0:0); enzyme: Lipin 2
6. Gondoyl-CoA + DG(14:0/18:4(6Z,9Z,12Z,15Z)/0:0) => Coenzyme A + TG(14:0/18:4(6Z,9Z,12Z,15Z)/20:1(11Z)); enzyme: Diacylglycerol O-acyltransferase (Dgat1)

Linked pathways
Glycolysis via Dihydroxyacetone phosphate

Proteins
Glycerol-3-phosphate dehydrogenase [NAD(+)] (Gpd1l, D3ZAP9); Glycerol-3-phosphate acyltransferase 2, mitochondrial (Gpat2, D3ZI76); 1-acylglycerol-3-phosphate O-acyltransferase 1; Lipin 2; Diacylglycerol O-acyltransferase 1 (Dgat1, Q9ERM3)

Metabolites
Coenzyme A; DG(14:0/18:4(6Z,9Z,12Z,15Z)/0:0); Dihydroxyacetone phosphate; Glycerol 3-phosphate; Gondoyl-CoA; Hydrogen Ion; LPA(14:0/0:0); NAD; NADH; PA(14:0/18:4(6Z,9Z,12Z,15Z)); Phosphate; Stearidonoyl-CoA; TG(14:0/18:4(6Z,9Z,12Z,15Z)/20:1(11Z)); Tetradecanoyl-CoA; Water

Pathway: De Novo Triacylglycerol Biosynthesis TG(14:0/18:4(6Z,9Z,12Z,15Z)/20:1(11Z)) (SMP0088181, PW089200)